One subsystem of AGORA2 Klebsiella sp 4 1 44FAA, a genome-scale metabolic model of Klebsiella sp 4 1 44FAA, version 2.01: 14 reactions and 12 genes.
Reactions are grouped by the subsystem they have in other AGORA2 strains.

reaction | equation | compartment | EC | gene rule | PMID
Beta-Ureidopropionase (D-3-Amino-Isobutanoate Forming) | 3-Ureidoisobutyrate + H2O + 2 H+ -> D-3-Amino-isobutanoate + CO2 + Ammonium | cytoplasm | - | HMPREF1024_RS16555 or HMPREF1024_RS18500 | -
Cytosine Deaminase | cytosine + H2O + H+ -> Ammonium + uracil | cytoplasm | 3.5.4.1 | HMPREF1024_RS12400 or HMPREF1024_RS18180 or HMPREF1024_RS22025 | -
Pyrimidine-Nucleoside Phosphorylase (Uracil) | phosphate + Uridine <-> alpha-D-Ribose 1-phosphate + uracil | cytoplasm | 2.4.2.2, 2.4.2.3 | HMPREF1024_RS02285 | -
DUTP Diphosphatase | dUTP + H2O -> dUMP + H+ + Diphosphate | cytoplasm | 3.6.1.-, 3.6.1.23, 3.6.1.9 | HMPREF1024_RS11275 | -
5-Nucleotidase (dUMP) | dUMP + H2O -> Deoxyuridine + phosphate | cytoplasm | 3.1.3.5, 3.1.3.89 | HMPREF1024_RS19435 or HMPREF1024_RS02720 or HMPREF1024_RS14600 | -
5-Methylcytosine aminohydrolase | 5-Methylcytosine + H2O + H+ -> Ammonium + Thymine | cytoplasm | 3.5.4.1 | HMPREF1024_RS18180 or HMPREF1024_RS12400 or HMPREF1024_RS22025 | -
Thymidine Phosphorylase | phosphate + Thymidine <-> 2-Deoxy-D-ribose 1-phosphate + Thymine | cytoplasm | 2.4.2.2, 2.4.2.4 | HMPREF1024_RS07810 | -
5-Nucleotidase (UMP) | H2O + UMP -> phosphate + Uridine | cytoplasm | 3.1.3.5 | HMPREF1024_RS02720 or HMPREF1024_RS19435 | -
5-Nucleotidase (dCMP) | dCMP + H2O -> Deoxycytidine + phosphate | cytoplasm | 3.1.3.5, 3.1.3.89 | HMPREF1024_RS19435 or HMPREF1024_RS02720 | -
Deoxycytidine Deaminase | Deoxycytidine + H2O + H+ -> Deoxyuridine + Ammonium | cytoplasm | 3.5.4.5 | HMPREF1024_RS24600 | -
5-Nucleotidase (CMP) | CMP + H2O -> Cytidine + phosphate | cytoplasm | 3.1.3.5, 3.1.3.91 | HMPREF1024_RS19435 or HMPREF1024_RS02720 | -
Cytidine Deaminase | Cytidine + H2O + H+ -> Ammonium + Uridine | cytoplasm | 3.5.4.5 | HMPREF1024_RS24600 | -
5-Nucleotidase (dTMP) | dTMP + H2O -> phosphate + Thymidine | cytoplasm | 3.1.3.35, 3.1.3.5, 3.1.3.89 | HMPREF1024_RS02720 or HMPREF1024_RS19435 | -
B-Ureidopropionase | N-carbamoyl-beta-alaninate + H2O + 2 H+ -> beta-alanine + CO2 + Ammonium | cytoplasm | 3.5.1.6 | HMPREF1024_RS18500 or HMPREF1024_RS16555 | -

Subsystem: Pyrimidine catabolism